Lactobacillus salivarius strain gul1 (Tjmoutinho/Lactobacillus): Fatty acid biosynthesis
Organism: Ligilactobacillus salivarius
18 reactions and 5 genes.
The model file names no subsystems; reactions are grouped by the subsystem or pathway that their identifiers have in BiGG, VMH, KEGG or MetaCyc, so a group may be only a fragment of its pathway.

1. Dodecanoyl-[acyl-carrier protein]:malonyl-CoA C-acyltransferase(decarboxylating, oxoacyl- and enoyl-reducing), EC 1.3.1.9, 2.3.1.86
   NADH + 2 H+ + (2E)-Dodecenoyl-[acp] -> NAD + Dodecanoyl-ACP  (cytosol)
   Genes: 1624__SBML_DOT9SBML_DOT__peg_._1277

2. dodecanoyl-[acyl-carrier-protein]:malonyl-[acyl-carrier-protein] C-acyltransferase (decarboxylating), EC 2.3.1.179, 2.3.1.180, 2.3.1.41
   Dodecanoyl-ACP + Malonyl-acyl-carrierprotein- -> CO2 + 3-oxotetradecanoyl-acp + ACP  (cytosol)
   Genes: (1624__SBML_DOT9SBML_DOT__peg_._1267 or 1624__SBML_DOT9SBML_DOT__peg_._1980) and 1624__SBML_DOT9SBML_DOT__peg_._1271

3. [Acyl-carrier-protein] acetyltransferase
   CoA + H+ + hexadecanoyl-acp <-> Palmitoyl-CoA + ACP  (cytosol)
   Genes: 1624__SBML_DOT9SBML_DOT__peg_._1269

4. Malonyl-CoA:[acyl-carrier-protein] S-malonyltransferase, EC 2.3.1.39, 2.3.1.85, 2.3.1.86
   H+ + Malonyl-CoA + ACP <-> CoA + Malonyl-acyl-carrierprotein-  (cytosol)
   Genes: 1624__SBML_DOT9SBML_DOT__peg_._1269

5. butyryl-[acyl-carrier protein]:malonyl-[acyl-carrier-protein] C-acyltransferase (decarboxylating), EC 2.3.1.179, 2.3.1.180, 2.3.1.41
   Butyryl-ACP + Malonyl-acyl-carrierprotein- -> CO2 + 3-Oxohexanoyl-[acp] + ACP  (cytosol)
   Genes: (1624__SBML_DOT9SBML_DOT__peg_._1267 or 1624__SBML_DOT9SBML_DOT__peg_._1980) and 1624__SBML_DOT9SBML_DOT__peg_._1271

6. acetyl-CoA:[acyl-carrier-protein] S-acetyltransferase, EC 2.3.1.179, 2.3.1.180, 2.3.1.38
   Acetyl-CoA + ACP <-> CoA + Acetyl-ACP  (cytosol)
   Genes: (1624__SBML_DOT9SBML_DOT__peg_._1267 or 1624__SBML_DOT9SBML_DOT__peg_._1980) and 1624__SBML_DOT9SBML_DOT__peg_._1271

7. Acyl-[acyl-carrier-protein]:malonyl-[acyl-carrier-protein] C-acyltransferase (decarboxylating), EC 2.3.1.179, 2.3.1.180, 2.3.1.41
   Malonyl-acyl-carrierprotein- + Acetyl-ACP -> CO2 + Acetoacetyl-ACP + ACP  (cytosol)
   Genes: (1624__SBML_DOT9SBML_DOT__peg_._1267 or 1624__SBML_DOT9SBML_DOT__peg_._1980) and 1624__SBML_DOT9SBML_DOT__peg_._1271

8. hexanoyl-[acyl-carrier protein]:malonyl-[acyl-carrier-protein] C-acyltransferase (decarboxylating), EC 2.3.1.179, 2.3.1.180, 2.3.1.41
   H+ + Hexanoyl-ACP + Malonyl-acyl-carrierprotein- -> CO2 + 3-oxooctanoyl-acp + ACP  (cytosol)
   Genes: (1624__SBML_DOT9SBML_DOT__peg_._1267 or 1624__SBML_DOT9SBML_DOT__peg_._1980) and 1624__SBML_DOT9SBML_DOT__peg_._1271

9. Decanoyl-[acyl-carrier protein]:malonyl-[acyl-carrier-protein] C-acyltransferase (decarboxylating), EC 2.3.1.179, 2.3.1.180, 2.3.1.41
   Decanoyl-ACP + Malonyl-acyl-carrierprotein- -> CO2 + 3-oxododecanoyl-acp + ACP  (cytosol)
   Genes: (1624__SBML_DOT9SBML_DOT__peg_._1267 or 1624__SBML_DOT9SBML_DOT__peg_._1980) and 1624__SBML_DOT9SBML_DOT__peg_._1271

10. Tetradecanoyl-[acyl-carrier protein]:malonyl-[acyl-carrier-protein] C-acyltransferase (decarboxylating), EC 2.3.1.179, 2.3.1.180, 2.3.1.41
   Myristoyl-ACP + Malonyl-acyl-carrierprotein- -> CO2 + 3-oxohexadecanoyl-acp + ACP  (cytosol)
   Genes: (1624__SBML_DOT9SBML_DOT__peg_._1267 or 1624__SBML_DOT9SBML_DOT__peg_._1980) and 1624__SBML_DOT9SBML_DOT__peg_._1271

11. Octanoyl-[acyl-carrier protein]:malonyl-[acyl-carrier-protein] C-acyltransferase (decarboxylating), EC 2.3.1.179, 2.3.1.180, 2.3.1.41
   Octanoyl-ACP + Malonyl-acyl-carrierprotein- -> CO2 + 3-oxodecanoyl-acp + ACP  (cytosol)
   Genes: (1624__SBML_DOT9SBML_DOT__peg_._1267 or 1624__SBML_DOT9SBML_DOT__peg_._1980) and 1624__SBML_DOT9SBML_DOT__peg_._1271

12. Decanoyl-[acyl-carrier protein]:malonyl-CoA C-acyltransferase(decarboxylating, oxoacyl- and enoyl-reducing), EC 1.3.1.9, 2.3.1.86
   NADH + 2 H+ + (2E)-Decenoyl-[acp] -> NAD + Decanoyl-ACP  (cytosol)
   Genes: 1624__SBML_DOT9SBML_DOT__peg_._1277

13. Butyryl-[acyl-carrier protein]:malonyl-CoA C-acyltransferase(decarboxylating, oxoacyl- and enoyl-reducing), EC 1.3.1.9, 2.3.1.86
   NADH + 2 H+ + But-2-enoyl-[acyl-carrier protein] -> NAD + Butyryl-ACP  (cytosol)
   Genes: 1624__SBML_DOT9SBML_DOT__peg_._1277

14. rxn07579, EC 1.3.1.-, 1.3.1.9
   NADH + H+ + (2E)-Octadecenoyl-[acp] <-> NAD + Stearoyl-[acyl-carrier protein]  (cytosol)
   Genes: 1624__SBML_DOT9SBML_DOT__peg_._1277

15. Octanoyl-[acyl-carrier protein]:malonyl-CoA C-acyltransferase(decarboxylating, oxoacyl- and enoyl-reducing), EC 1.3.1.9, 2.3.1.86
   NADH + H+ + (2E)-Octenoyl-[acp] -> NAD + Octanoyl-ACP  (cytosol)
   Genes: 1624__SBML_DOT9SBML_DOT__peg_._1277

16. Hexadecanoyl-[acyl-carrier protein]:malonyl-CoA C-acyltransferase(decarboxylating, oxoacyl- and enoyl-reducing), EC 1.3.1.9, 2.3.1.86
   NADH + H+ + (2E)-Hexadecenoyl-[acp] -> NAD + hexadecanoyl-acp  (cytosol)
   Genes: 1624__SBML_DOT9SBML_DOT__peg_._1277

17. Tetradecanoyl-[acyl-carrier protein]:malonyl-CoA C-acyltransferase(decarboxylating, oxoacyl- and enoyl-reducing), EC 1.3.1.9, 2.3.1.86
   NADH + 2 H+ + (2E)-Tetradecenoyl-[acp] -> NAD + Myristoyl-ACP  (cytosol)
   Genes: 1624__SBML_DOT9SBML_DOT__peg_._1277

18. Hexanoyl-[acyl-carrier protein]:malonyl-CoA C-acyltransferase(decarboxylating, oxoacyl- and enoyl-reducing), EC 1.3.1.9, 2.3.1.86
   NADH + H+ + (2E)-Hexenoyl-[acp] -> NAD + Hexanoyl-ACP  (cytosol)
   Genes: 1624__SBML_DOT9SBML_DOT__peg_._1277